One subsystem of Path2Models BMID000000140722, a genome-scale metabolic model of Megasphaera elsdenii DSM 20460: 4 reactions and 6 genes.
The model assigns no subsystems; reactions are grouped by the KEGG pathway of their KEGG reaction, so a group may be only a fragment of its pathway. Arrows are two-way because the pipeline did not curate directions.

- H2O + 4-nitrophenyl phosphate ⇌ H(+) + 4-nitrophenolate + phosphate in the intracellular. 4-Nitrophenyl phosphate phosphohydrolase (EC 3.1.3.1, 3.1.3.2, 3.1.3.41), encoded by MELS_0363.
- 2 H2O + benzonitrile ⇌ NH4(+) + benzoate in the intracellular. Nitrile aminohydrolase (EC 3.5.5.1, 3.5.5.5, 3.5.5.7), encoded by MELS_1676.
- acetate + 3-hydroxy-5- oxohexanoyl-CoA ⇌ acetyl-CoA(4-) + 3-hydroxy-5-oxohexanoate in the intracellular. 3-hydroxy-5-oxohexanoyl-CoA:acetate CoA-transferase (EC 2.8.3.-, 2.8.3.8), encoded by MELS_0033 or MELS_0034.
- H2O + crotonoyl-CoA(4-) ⇌ (S)-3-hydroxybutanoyl-CoA(4-) in the intracellular. (S)-3-Hydroxybutanoyl-CoA hydro-lyase (EC 4.2.1.-, 4.2.1.116, 4.2.1.17, 4.2.1.55), encoded by MELS_0462 or MELS_1449.

Subsystem: Aminobenzoate degradation